Reactions with no subsystem in Saccharomyces cerevisiae S288C (part 35 of 132)
Subsystem of modelSCE_BGL (edkerk/pcSecYeastSpecies), a genome-scale metabolic model of Saccharomyces cerevisiae S288C. It holds 21256 reactions and 874 genes.

6709. YGR032W_ERAD2B
   YGR032W_misf => YGR032W_misf_G1  (endoplasmic reticulum)

6710. YGR032W_ER no real function3 (YGR032W_ERAD3B)
   YGR032W_misf_G1 => YGR032W_misf_G2  (endoplasmic reticulum)

6711. YGR032W_ER no real function4 (YGR032W_ERAD4B)
   YGR032W_misf_G2 => YGR032W_misf_G3  (endoplasmic reticulum)

6712. YGR032W_GPImisfoldII (YGR032W_ERAD5B)
   YGR032W_misf_G3 => YGR032W_misf_G4  (endoplasmic reticulum)

6713. YGR032W_Survaliancecplx formation of misfoled protein_Yos9p_Hrd3p_Hrd1p_Usa1p_Der1p (YGR032W_ERADL_sec_Cue1p_Ubc6p_Ubc7p_Yos9p_Hrd1p_Hrd3p_Der1p_Usa1p_complex)
   YGR032W_misf_G4 => YGR032W_misf_G5  (endoplasmic reticulum)

6714. YGR032W_cycle_accumulation
   YGR032W_misf => YGR032W_misf2  (endoplasmic reticulum)

6715. YGR032W cycle accumulation sec acc kar2p complex (YGR032W_cycle_accumulation_sec_acc_Kar2p_complex)
   470 H2O + 470 ATP + YGR032W_misf2 => 470 H+ + 470 phosphate + 470 ADP + YGR032W_misfolding_acc  (endoplasmic reticulum)

6716. YGR032W ERAD sec Dsk2p Rad23p Uba1p complex (YGR032W_ERAD7C_sec_Dsk2p_Rad23p_Uba1p_complex)
   YGR032W_misf_G6 => YGR032W_misfolding  (cytoplasm)

6717. YGR032W_degradation_misfolding_c
   YGR032W_misfolding => YGR032W_subunit  (cytoplasm)

6718. r_YGR032W_subunit_degradation
   2463 H2O + 2463 ATP + YGR032W_subunit => 2463 H+ + 2463 phosphate + 95 L-glutamate + 54 L-methionine + 128 L-alanine + 81 L-glutamine + 2463 ADP + 98 L-aspartate + 120 L-glycine + 101 L-arginine + 80 L-asparagine + 122 L-serine + 32 L-cysteine + 43 L-histidine + 132 L-isoleucine + 94 L-proline + 103 L-threonine + 37 L-tryptophan + 102 L-tyrosine + 174 L-leucine + 83 L-lysine + 116 L-phenylalanine + 101 L-valine  (cytoplasm)

6719. YGR032W_COPII_TransM_ERGL1B_sec_Sec12p_Sar1p_Sec23p_Sec24p_Bet1p_Bos1p_complex Pre budding complex forming for soluble proteins (YGR032W_COPII_TransM_ERGL1B_sec_Sec12p_Sar1p_Sec23p_Sec24p_Bet1p_Bos1p_complex)
   H2O + GTP + YGR032W => H+ + phosphate + GDP + YGR032W_COP_coated  (endoplasmic reticulum)

6720. YGR032W Mature (YGR032W_Mature)
   YGR032W => YGR032W_mature  (Golgi)

6721. YGR036C ERAD misfold sec Kar2p complex (YGR036C_misfold_ERAD_sec_Kar2p_complex)
   6 H2O + 6 ATP + YGR036C => 6 H+ + 6 phosphate + 6 ADP + YGR036C_misf  (endoplasmic reticulum)

6722. YGR036C_ERAD2B
   YGR036C_misf => YGR036C_misf_G1  (endoplasmic reticulum)

6723. YGR036C_ER no real function3 (YGR036C_ERAD3B)
   YGR036C_misf_G1 => YGR036C_misf_G2  (endoplasmic reticulum)

6724. YGR036C_ER no real function4 (YGR036C_ERAD4B)
   YGR036C_misf_G2 => YGR036C_misf_G3  (endoplasmic reticulum)

6725. YGR036C_GPImisfoldII (YGR036C_ERAD5B)
   YGR036C_misf_G3 => YGR036C_misf_G4  (endoplasmic reticulum)

6726. YGR036C sec Cue1p Ubc6p Ubc7p Hrd1p Hrd3p Der1p complex (YGR036C_ERADM_sec_Cue1p_Ubc6p_Ubc7p_Hrd1p_Hrd3p_Der1p_complex)
   YGR036C_misf_G4 => YGR036C_misf_G5  (endoplasmic reticulum)

6727. YGR036C_ERADM2_sec_Cue1p_Ubc6p_Ubc7p_Doa10p_complex
   YGR036C_misf_G4 => YGR036C_misf_G5  (endoplasmic reticulum)

6728. YGR036C_cycle_accumulation
   YGR036C_misf => YGR036C_misf2  (endoplasmic reticulum)

6729. YGR036C cycle accumulation sec acc kar2p complex (YGR036C_cycle_accumulation_sec_acc_Kar2p_complex)
   60 H2O + 60 ATP + YGR036C_misf2 => 60 H+ + 60 phosphate + 60 ADP + YGR036C_misfolding_acc  (endoplasmic reticulum)

6730. YGR036C ERAD sec Dsk2p Rad23p Uba1p complex (YGR036C_ERAD7C_sec_Dsk2p_Rad23p_Uba1p_complex)
   YGR036C_misf_G6 => YGR036C_misfolding  (cytoplasm)

6731. YGR036C_degradation_misfolding_c
   YGR036C_misfolding => YGR036C_subunit  (cytoplasm)

6732. r_YGR036C_subunit_degradation
   310 H2O + 310 ATP + YGR036C_subunit => 310 H+ + 310 phosphate + 7 L-glutamate + 7 L-methionine + 14 L-alanine + 6 L-glutamine + 310 ADP + 9 L-aspartate + 11 L-glycine + 10 L-arginine + 18 L-asparagine + 21 L-serine + 5 L-cysteine + 4 L-histidine + 21 L-isoleucine + 8 L-proline + 9 L-threonine + 4 L-tryptophan + 14 L-tyrosine + 27 L-leucine + 10 L-lysine + 23 L-phenylalanine + 12 L-valine  (cytoplasm)

6733. YGR036C_COPII_TransM_ERGL1B_sec_Sec12p_Sar1p_Sec23p_Sec24p_Bet1p_Bos1p_complex Pre budding complex forming for soluble proteins (YGR036C_COPII_TransM_ERGL1B_sec_Sec12p_Sar1p_Sec23p_Sec24p_Bet1p_Bos1p_complex)
   H2O + GTP + YGR036C => H+ + phosphate + GDP + YGR036C_COP_coated  (endoplasmic reticulum)

6734. YGR036C Mature (YGR036C_Mature)
   YGR036C => YGR036C_mature  (Golgi)

6735. YGR043C folding into n (YGR043C_folding_n)
   YGR043C_peptide => YGR043C_folding  (nucleus)

6736. YGR043C Misfolding (YGR043C_misfold_n)
   YGR043C_folding => YGR043C_misfolding  (nucleus)

6737. YGR043C Misfolding (YGR043C_degradation_misfolding_n)
   YGR043C_misfolding => YGR043C_subunit  (nucleus)

6738. YGR046W folding into m (YGR046W_folding_m)
   YGR046W_peptide => YGR046W_folding  (mitochondrion)

6739. YGR046W Misfolding (YGR046W_misfold_m)
   YGR046W_folding => YGR046W_misfolding  (mitochondrion)

6740. YGR046W Misfolding (YGR046W_degradation_misfolding_m)
   YGR046W_misfolding => YGR046W_subunit  (mitochondrion)

6741. YGR055W ERAD misfold sec Kar2p complex (YGR055W_misfold_ERAD_sec_Kar2p_complex)
   14 H2O + 14 ATP + YGR055W => 14 H+ + 14 phosphate + 14 ADP + YGR055W_misf  (endoplasmic reticulum)

6742. YGR055W_ERAD2B
   YGR055W_misf => YGR055W_misf_G1  (endoplasmic reticulum)

6743. YGR055W_ER no real function3 (YGR055W_ERAD3B)
   YGR055W_misf_G1 => YGR055W_misf_G2  (endoplasmic reticulum)

6744. YGR055W_ER no real function4 (YGR055W_ERAD4B)
   YGR055W_misf_G2 => YGR055W_misf_G3  (endoplasmic reticulum)

6745. YGR055W_GPImisfoldII (YGR055W_ERAD5B)
   YGR055W_misf_G3 => YGR055W_misf_G4  (endoplasmic reticulum)

6746. YGR055W_Survaliancecplx formation of misfoled protein_Yos9p_Hrd3p_Hrd1p_Usa1p_Der1p (YGR055W_ERADL_sec_Cue1p_Ubc6p_Ubc7p_Yos9p_Hrd1p_Hrd3p_Der1p_Usa1p_complex)
   YGR055W_misf_G4 => YGR055W_misf_G5  (endoplasmic reticulum)

6747. YGR055W_cycle_accumulation
   YGR055W_misf => YGR055W_misf2  (endoplasmic reticulum)

6748. YGR055W cycle accumulation sec acc kar2p complex (YGR055W_cycle_accumulation_sec_acc_Kar2p_complex)
   140 H2O + 140 ATP + YGR055W_misf2 => 140 H+ + 140 phosphate + 140 ADP + YGR055W_misfolding_acc  (endoplasmic reticulum)

6749. YGR055W ERAD sec Dsk2p Rad23p Uba1p complex (YGR055W_ERAD7C_sec_Dsk2p_Rad23p_Uba1p_complex)
   YGR055W_misf_G6 => YGR055W_misfolding  (cytoplasm)

6750. YGR055W_degradation_misfolding_c
   YGR055W_misfolding => YGR055W_subunit  (cytoplasm)

6751. r_YGR055W_subunit_degradation
   746 H2O + 746 ATP + YGR055W_subunit => 746 H+ + 746 phosphate + 22 L-glutamate + 11 L-methionine + 48 L-alanine + 20 L-glutamine + 746 ADP + 17 L-aspartate + 54 L-glycine + 13 L-arginine + 31 L-asparagine + 40 L-serine + 6 L-cysteine + 5 L-histidine + 55 L-isoleucine + 19 L-proline + 27 L-threonine + 13 L-tryptophan + 27 L-tyrosine + 50 L-leucine + 27 L-lysine + 42 L-phenylalanine + 48 L-valine  (cytoplasm)

6752. YGR055W_COPII_TransM_ERGL1B_sec_Sec12p_Sar1p_Sec23p_Sec24p_Bet1p_Bos1p_complex Pre budding complex forming for soluble proteins (YGR055W_COPII_TransM_ERGL1B_sec_Sec12p_Sar1p_Sec23p_Sec24p_Bet1p_Bos1p_complex)
   H2O + GTP + YGR055W => H+ + phosphate + GDP + YGR055W_COP_coated  (endoplasmic reticulum)

6753. YGR055W Mature (YGR055W_Mature)
   YGR055W => YGR055W_mature  (Golgi)

6754. YGR060W ERAD misfold sec Kar2p complex (YGR060W_misfold_ERAD_sec_Kar2p_complex)
   8 H2O + 8 ATP + YGR060W => 8 H+ + 8 phosphate + 8 ADP + YGR060W_misf  (endoplasmic reticulum)

6755. YGR060W_ERAD2B
   YGR060W_misf => YGR060W_misf_G1  (endoplasmic reticulum)

6756. YGR060W_ER no real function3 (YGR060W_ERAD3B)
   YGR060W_misf_G1 => YGR060W_misf_G2  (endoplasmic reticulum)

6757. YGR060W_ER no real function4 (YGR060W_ERAD4B)
   YGR060W_misf_G2 => YGR060W_misf_G3  (endoplasmic reticulum)

6758. YGR060W_GPImisfoldII (YGR060W_ERAD5B)
   YGR060W_misf_G3 => YGR060W_misf_G4  (endoplasmic reticulum)

6759. YGR060W_Survaliancecplx formation of misfoled protein_Yos9p_Hrd3p_Hrd1p_Usa1p_Der1p (YGR060W_ERADL_sec_Cue1p_Ubc6p_Ubc7p_Yos9p_Hrd1p_Hrd3p_Der1p_Usa1p_complex)
   YGR060W_misf_G4 => YGR060W_misf_G5  (endoplasmic reticulum)

6760. YGR060W_cycle_accumulation
   YGR060W_misf => YGR060W_misf2  (endoplasmic reticulum)

6761. YGR060W cycle accumulation sec acc kar2p complex (YGR060W_cycle_accumulation_sec_acc_Kar2p_complex)
   80 H2O + 80 ATP + YGR060W_misf2 => 80 H+ + 80 phosphate + 80 ADP + YGR060W_misfolding_acc  (endoplasmic reticulum)

6762. YGR060W ERAD sec Dsk2p Rad23p Uba1p complex (YGR060W_ERAD7C_sec_Dsk2p_Rad23p_Uba1p_complex)
   YGR060W_misf_G6 => YGR060W_misfolding  (cytoplasm)

6763. YGR060W_degradation_misfolding_c
   YGR060W_misfolding => YGR060W_subunit  (cytoplasm)

6764. r_YGR060W_subunit_degradation
   374 H2O + 374 ATP + YGR060W_subunit => 374 H+ + 374 phosphate + 16 L-glutamate + 11 L-methionine + 21 L-alanine + 9 L-glutamine + 374 ADP + 8 L-aspartate + 13 L-glycine + 10 L-arginine + 9 L-asparagine + 14 L-serine + 5 L-cysteine + 18 L-histidine + 13 L-isoleucine + 15 L-proline + 14 L-threonine + 12 L-tryptophan + 19 L-tyrosine + 31 L-leucine + 16 L-lysine + 23 L-phenylalanine + 12 L-valine  (cytoplasm)

6765. YGR060W_COPII_TransM_ERGL1B_sec_Sec12p_Sar1p_Sec23p_Sec24p_Bet1p_Bos1p_complex Pre budding complex forming for soluble proteins (YGR060W_COPII_TransM_ERGL1B_sec_Sec12p_Sar1p_Sec23p_Sec24p_Bet1p_Bos1p_complex)
   H2O + GTP + YGR060W => H+ + phosphate + GDP + YGR060W_COP_coated  (endoplasmic reticulum)

6766. YGR060W Mature (YGR060W_Mature)
   YGR060W => YGR060W_mature  (Golgi)

6767. YGR062C folding into m (YGR062C_folding_m)
   YGR062C_peptide => YGR062C_folding  (mitochondrion)

6768. YGR062C Misfolding (YGR062C_misfold_m)
   YGR062C_folding => YGR062C_misfolding  (mitochondrion)

6769. YGR062C Misfolding (YGR062C_degradation_misfolding_m)
   YGR062C_misfolding => YGR062C_subunit  (mitochondrion)

6770. YGR065C ERAD misfold sec Kar2p complex (YGR065C_misfold_ERAD_sec_Kar2p_complex)
   15 H2O + 15 ATP + YGR065C => 15 H+ + 15 phosphate + 15 ADP + YGR065C_misf  (endoplasmic reticulum)

6771. YGR065C_ERAD2B
   YGR065C_misf => YGR065C_misf_G1  (endoplasmic reticulum)

6772. YGR065C_ER no real function3 (YGR065C_ERAD3B)
   YGR065C_misf_G1 => YGR065C_misf_G2  (endoplasmic reticulum)

6773. YGR065C_ER no real function4 (YGR065C_ERAD4B)
   YGR065C_misf_G2 => YGR065C_misf_G3  (endoplasmic reticulum)

6774. YGR065C_GPImisfoldII (YGR065C_ERAD5B)
   YGR065C_misf_G3 => YGR065C_misf_G4  (endoplasmic reticulum)

6775. YGR065C_Survaliancecplx formation of misfoled protein_Yos9p_Hrd3p_Hrd1p_Usa1p_Der1p (YGR065C_ERADL_sec_Cue1p_Ubc6p_Ubc7p_Yos9p_Hrd1p_Hrd3p_Der1p_Usa1p_complex)
   YGR065C_misf_G4 => YGR065C_misf_G5  (endoplasmic reticulum)

6776. YGR065C_cycle_accumulation
   YGR065C_misf => YGR065C_misf2  (endoplasmic reticulum)

6777. YGR065C cycle accumulation sec acc kar2p complex (YGR065C_cycle_accumulation_sec_acc_Kar2p_complex)
   150 H2O + 150 ATP + YGR065C_misf2 => 150 H+ + 150 phosphate + 150 ADP + YGR065C_misfolding_acc  (endoplasmic reticulum)

6778. YGR065C ERAD sec Dsk2p Rad23p Uba1p complex (YGR065C_ERAD7C_sec_Dsk2p_Rad23p_Uba1p_complex)
   YGR065C_misf_G6 => YGR065C_misfolding  (cytoplasm)

6779. YGR065C_degradation_misfolding_c
   YGR065C_misfolding => YGR065C_subunit  (cytoplasm)

6780. r_YGR065C_subunit_degradation
   770 H2O + 770 ATP + YGR065C_subunit => 770 H+ + 770 phosphate + 25 L-glutamate + 12 L-methionine + 44 L-alanine + 11 L-glutamine + 770 ADP + 26 L-aspartate + 25 L-glycine + 27 L-arginine + 28 L-asparagine + 47 L-serine + 13 L-cysteine + 10 L-histidine + 39 L-isoleucine + 25 L-proline + 32 L-threonine + 23 L-tryptophan + 38 L-tyrosine + 54 L-leucine + 39 L-lysine + 42 L-phenylalanine + 34 L-valine  (cytoplasm)

6781. YGR065C_COPII_TransM_ERGL1B_sec_Sec12p_Sar1p_Sec23p_Sec24p_Bet1p_Bos1p_complex Pre budding complex forming for soluble proteins (YGR065C_COPII_TransM_ERGL1B_sec_Sec12p_Sar1p_Sec23p_Sec24p_Bet1p_Bos1p_complex)
   H2O + GTP + YGR065C => H+ + phosphate + GDP + YGR065C_COP_coated  (endoplasmic reticulum)

6782. YGR065C Mature (YGR065C_Mature)
   YGR065C => YGR065C_mature  (Golgi)

6783. YGR096W folding into m (YGR096W_folding_m)
   YGR096W_peptide => YGR096W_folding  (mitochondrion)

6784. YGR096W Misfolding (YGR096W_misfold_m)
   YGR096W_folding => YGR096W_misfolding  (mitochondrion)

6785. YGR096W Misfolding (YGR096W_degradation_misfolding_m)
   YGR096W_misfolding => YGR096W_subunit  (mitochondrion)

6786. YGR110W folding into m (YGR110W_folding_m)
   YGR110W_peptide => YGR110W_folding  (mitochondrion)

6787. YGR110W Misfolding (YGR110W_misfold_m)
   YGR110W_folding => YGR110W_misfolding  (mitochondrion)

6788. YGR110W Misfolding (YGR110W_degradation_misfolding_m)
   YGR110W_misfolding => YGR110W_subunit  (mitochondrion)

6789. YGR121C ERAD misfold sec Kar2p complex (YGR121C_misfold_ERAD_sec_Kar2p_complex)
   12 H2O + 12 ATP + YGR121C => 12 H+ + 12 phosphate + 12 ADP + YGR121C_misf  (endoplasmic reticulum)

6790. YGR121C_ERAD2B
   YGR121C_misf => YGR121C_misf_G1  (endoplasmic reticulum)

6791. YGR121C_ER no real function3 (YGR121C_ERAD3B)
   YGR121C_misf_G1 => YGR121C_misf_G2  (endoplasmic reticulum)

6792. YGR121C_ER no real function4 (YGR121C_ERAD4B)
   YGR121C_misf_G2 => YGR121C_misf_G3  (endoplasmic reticulum)

6793. YGR121C_GPImisfoldII (YGR121C_ERAD5B)
   YGR121C_misf_G3 => YGR121C_misf_G4  (endoplasmic reticulum)

6794. YGR121C_Survaliancecplx formation of misfoled protein_Yos9p_Hrd3p_Hrd1p_Usa1p_Der1p (YGR121C_ERADL_sec_Cue1p_Ubc6p_Ubc7p_Yos9p_Hrd1p_Hrd3p_Der1p_Usa1p_complex)
   YGR121C_misf_G4 => YGR121C_misf_G5  (endoplasmic reticulum)

6795. YGR121C_cycle_accumulation
   YGR121C_misf => YGR121C_misf2  (endoplasmic reticulum)

6796. YGR121C cycle accumulation sec acc kar2p complex (YGR121C_cycle_accumulation_sec_acc_Kar2p_complex)
   120 H2O + 120 ATP + YGR121C_misf2 => 120 H+ + 120 phosphate + 120 ADP + YGR121C_misfolding_acc  (endoplasmic reticulum)

6797. YGR121C ERAD sec Dsk2p Rad23p Uba1p complex (YGR121C_ERAD7C_sec_Dsk2p_Rad23p_Uba1p_complex)
   YGR121C_misf_G6 => YGR121C_misfolding  (cytoplasm)

6798. YGR121C_degradation_misfolding_c
   YGR121C_misfolding => YGR121C_subunit  (cytoplasm)

6799. r_YGR121C_subunit_degradation
   612 H2O + 612 ATP + YGR121C_subunit => 612 H+ + 612 phosphate + 21 L-glutamate + 15 L-methionine + 44 L-alanine + 10 L-glutamine + 612 ADP + 19 L-aspartate + 48 L-glycine + 17 L-arginine + 21 L-asparagine + 38 L-serine + 8 L-cysteine + 8 L-histidine + 34 L-isoleucine + 12 L-proline + 20 L-threonine + 16 L-tryptophan + 24 L-tyrosine + 46 L-leucine + 15 L-lysine + 24 L-phenylalanine + 32 L-valine  (cytoplasm)

6800. YGR121C_COPII_TransM_ERGL1B_sec_Sec12p_Sar1p_Sec23p_Sec24p_Bet1p_Bos1p_complex Pre budding complex forming for soluble proteins (YGR121C_COPII_TransM_ERGL1B_sec_Sec12p_Sar1p_Sec23p_Sec24p_Bet1p_Bos1p_complex)
   H2O + GTP + YGR121C => H+ + phosphate + GDP + YGR121C_COP_coated  (endoplasmic reticulum)

6801. YGR121C Mature (YGR121C_Mature)
   YGR121C => YGR121C_mature  (Golgi)

6802. YGR138C ERAD misfold sec Kar2p complex (YGR138C_misfold_ERAD_sec_Kar2p_complex)
   15 H2O + 15 ATP + YGR138C => 15 H+ + 15 phosphate + 15 ADP + YGR138C_misf  (endoplasmic reticulum)

6803. YGR138C_ERAD2B
   YGR138C_misf => YGR138C_misf_G1  (endoplasmic reticulum)

6804. YGR138C_ER no real function3 (YGR138C_ERAD3B)
   YGR138C_misf_G1 => YGR138C_misf_G2  (endoplasmic reticulum)

6805. YGR138C_ER no real function4 (YGR138C_ERAD4B)
   YGR138C_misf_G2 => YGR138C_misf_G3  (endoplasmic reticulum)

6806. YGR138C_GPImisfoldII (YGR138C_ERAD5B)
   YGR138C_misf_G3 => YGR138C_misf_G4  (endoplasmic reticulum)

6807. YGR138C_Survaliancecplx formation of misfoled protein_Yos9p_Hrd3p_Hrd1p_Usa1p_Der1p (YGR138C_ERADL_sec_Cue1p_Ubc6p_Ubc7p_Yos9p_Hrd1p_Hrd3p_Der1p_Usa1p_complex)
   YGR138C_misf_G4 => YGR138C_misf_G5  (endoplasmic reticulum)

6808. YGR138C_cycle_accumulation
   YGR138C_misf => YGR138C_misf2  (endoplasmic reticulum)

6809. YGR138C cycle accumulation sec acc kar2p complex (YGR138C_cycle_accumulation_sec_acc_Kar2p_complex)
   150 H2O + 150 ATP + YGR138C_misf2 => 150 H+ + 150 phosphate + 150 ADP + YGR138C_misfolding_acc  (endoplasmic reticulum)

6810. YGR138C ERAD sec Dsk2p Rad23p Uba1p complex (YGR138C_ERAD7C_sec_Dsk2p_Rad23p_Uba1p_complex)
   YGR138C_misf_G6 => YGR138C_misfolding  (cytoplasm)

6811. YGR138C_degradation_misfolding_c
   YGR138C_misfolding => YGR138C_subunit  (cytoplasm)

6812. r_YGR138C_subunit_degradation
   798 H2O + 798 ATP + YGR138C_subunit => 798 H+ + 798 phosphate + 33 L-glutamate + 22 L-methionine + 57 L-alanine + 18 L-glutamine + 798 ADP + 15 L-aspartate + 45 L-glycine + 21 L-arginine + 22 L-asparagine + 51 L-serine + 13 L-cysteine + 6 L-histidine + 38 L-isoleucine + 33 L-proline + 35 L-threonine + 13 L-tryptophan + 27 L-tyrosine + 60 L-leucine + 26 L-lysine + 33 L-phenylalanine + 47 L-valine  (cytoplasm)

6813. YGR138C_COPII_TransM_ERGL1B_sec_Sec12p_Sar1p_Sec23p_Sec24p_Bet1p_Bos1p_complex Pre budding complex forming for soluble proteins (YGR138C_COPII_TransM_ERGL1B_sec_Sec12p_Sar1p_Sec23p_Sec24p_Bet1p_Bos1p_complex)
   H2O + GTP + YGR138C => H+ + phosphate + GDP + YGR138C_COP_coated  (endoplasmic reticulum)

6814. YGR138C Mature (YGR138C_Mature)
   YGR138C => YGR138C_mature  (Golgi)

6815. YGR143W_degradation_misfolding_c
   YGR143W_misfolding => YGR143W_subunit  (cytoplasm)

6816. r_YGR143W_subunit_degradation
   975 H2O + 975 ATP + YGR143W_subunit => 975 H+ + 975 phosphate + 38 L-glutamate + 15 L-methionine + 46 L-alanine + 27 L-glutamine + 975 ADP + 54 L-aspartate + 51 L-glycine + 28 L-arginine + 62 L-asparagine + 87 L-serine + 6 L-cysteine + 16 L-histidine + 35 L-isoleucine + 43 L-proline + 47 L-threonine + 14 L-tryptophan + 45 L-tyrosine + 52 L-leucine + 22 L-lysine + 36 L-phenylalanine + 27 L-valine  (cytoplasm)

6817. YGR143W M8 GLNG Golgi N linked glycosylation I sec Och1p complex (YGR143W_GLNG_Golgi_N_linked_glycosylation_I_sec_Och1p_complex)
   6 GDP-alpha-D-mannose + YGR143W_M8 => 6 GDP + YGR143W_M8_GNG_G1  (Golgi)

6818. YGR143W M8 GLNG Golgi N linked glycosylation II sec MPOLI complex (YGR143W_GLNG_Golgi_N_linked_glycosylation_II_sec_MPOLI_complex)
   54 GDP-alpha-D-mannose + YGR143W_M8_GNG_G1 => 54 GDP + YGR143W_M8_GNG_G2  (Golgi)

6819. YGR143W M8 GLNG Golgi N linked glycosylation III sec MPoLII complex (YGR143W_GLNG_Golgi_N_linked_glycosylation_III_sec_MPoLII_complex)
   180 GDP-alpha-D-mannose + YGR143W_M8_GNG_G2 => 180 GDP + YGR143W_M8_GNG_G3  (Golgi)

6820. YGR143W M8 GLNG Golgi N linked glycosylation II sec Mnn1p Mnn2p Mnn5p complex (YGR143W_GLNG_Golgi_N_linked_glycosylation_II_sec_Mnn1p_Mnn2p_Mnn5p_complex)
   6 GDP-alpha-D-mannose + YGR143W_M8_GNG_G3 => 6 GDP + YGR143W_M8_GNG_G4  (Golgi)

6821. YGR143W_M8_GNG_G4 Mature (YGR143W_Mature)
   YGR143W_M8_GNG_G4 => YGR143W_M8_GNG_G4_mature  (Golgi)

6822. YGR144W folding into n (YGR144W_folding_n)
   YGR144W_peptide => YGR144W_folding  (nucleus)

6823. YGR144W Misfolding (YGR144W_misfold_n)
   YGR144W_folding => YGR144W_misfolding  (nucleus)

6824. YGR144W Misfolding (YGR144W_degradation_misfolding_n)
   YGR144W_misfolding => YGR144W_subunit  (nucleus)

6825. YGR154C folding into p (YGR154C_folding_p)
   YGR154C_peptide => YGR154C_folding  (peroxisome)

6826. YGR154C Misfolding (YGR154C_misfold_p)
   YGR154C_folding => YGR154C_misfolding  (peroxisome)

6827. YGR154C Misfolding (YGR154C_degradation_misfolding_p)
   YGR154C_misfolding => YGR154C_subunit  (peroxisome)

6828. YGR157W ERAD misfold sec Kar2p complex (YGR157W_misfold_ERAD_sec_Kar2p_complex)
   22 H2O + 22 ATP + YGR157W => 22 H+ + 22 phosphate + 22 ADP + YGR157W_misf  (endoplasmic reticulum)

6829. YGR157W_ERAD2B
   YGR157W_misf => YGR157W_misf_G1  (endoplasmic reticulum)

6830. YGR157W_ER no real function3 (YGR157W_ERAD3B)
   YGR157W_misf_G1 => YGR157W_misf_G2  (endoplasmic reticulum)

6831. YGR157W_ER no real function4 (YGR157W_ERAD4B)
   YGR157W_misf_G2 => YGR157W_misf_G3  (endoplasmic reticulum)

6832. YGR157W_GPImisfoldII (YGR157W_ERAD5B)
   YGR157W_misf_G3 => YGR157W_misf_G4  (endoplasmic reticulum)

6833. YGR157W_Survaliancecplx formation of misfoled protein_Yos9p_Hrd3p_Hrd1p_Usa1p_Der1p (YGR157W_ERADL_sec_Cue1p_Ubc6p_Ubc7p_Yos9p_Hrd1p_Hrd3p_Der1p_Usa1p_complex)
   YGR157W_misf_G4 => YGR157W_misf_G5  (endoplasmic reticulum)

6834. YGR157W_cycle_accumulation
   YGR157W_misf => YGR157W_misf2  (endoplasmic reticulum)

6835. YGR157W cycle accumulation sec acc kar2p complex (YGR157W_cycle_accumulation_sec_acc_Kar2p_complex)
   220 H2O + 220 ATP + YGR157W_misf2 => 220 H+ + 220 phosphate + 220 ADP + YGR157W_misfolding_acc  (endoplasmic reticulum)

6836. YGR157W ERAD sec Dsk2p Rad23p Uba1p complex (YGR157W_ERAD7C_sec_Dsk2p_Rad23p_Uba1p_complex)
   YGR157W_misf_G6 => YGR157W_misfolding  (cytoplasm)

6837. YGR157W_degradation_misfolding_c
   YGR157W_misfolding => YGR157W_subunit  (cytoplasm)

6838. r_YGR157W_subunit_degradation
   1129 H2O + 1129 ATP + YGR157W_subunit => 1129 H+ + 1129 phosphate + 42 L-glutamate + 18 L-methionine + 27 L-alanine + 27 L-glutamine + 1129 ADP + 38 L-aspartate + 46 L-glycine + 33 L-arginine + 57 L-asparagine + 67 L-serine + 8 L-cysteine + 18 L-histidine + 69 L-isoleucine + 23 L-proline + 58 L-threonine + 22 L-tryptophan + 50 L-tyrosine + 94 L-leucine + 53 L-lysine + 60 L-phenylalanine + 60 L-valine  (cytoplasm)

6839. YGR157W_COPII_TransM_ERGL1B_sec_Sec12p_Sar1p_Sec23p_Sec24p_Bet1p_Bos1p_complex Pre budding complex forming for soluble proteins (YGR157W_COPII_TransM_ERGL1B_sec_Sec12p_Sar1p_Sec23p_Sec24p_Bet1p_Bos1p_complex)
   H2O + GTP + YGR157W => H+ + phosphate + GDP + YGR157W_COP_coated  (endoplasmic reticulum)

6840. YGR157W Mature (YGR157W_Mature)
   YGR157W => YGR157W_mature  (Golgi)

6841. YGR170W ERAD misfold sec Kar2p complex (YGR170W_misfold_ERAD_sec_Kar2p_complex)
   28 H2O + 28 ATP + YGR170W => 28 H+ + 28 phosphate + 28 ADP + YGR170W_misf  (endoplasmic reticulum)

6842. YGR170W_ERAD2B
   YGR170W_misf => YGR170W_misf_G1  (endoplasmic reticulum)

6843. YGR170W_ER no real function3 (YGR170W_ERAD3B)
   YGR170W_misf_G1 => YGR170W_misf_G2  (endoplasmic reticulum)

6844. YGR170W_ER no real function4 (YGR170W_ERAD4B)
   YGR170W_misf_G2 => YGR170W_misf_G3  (endoplasmic reticulum)

6845. YGR170W_GPImisfoldII (YGR170W_ERAD5B)
   YGR170W_misf_G3 => YGR170W_misf_G4  (endoplasmic reticulum)

6846. YGR170W_Survaliancecplx formation of misfoled protein_Yos9p_Hrd3p_Hrd1p_Usa1p_Der1p (YGR170W_ERADL_sec_Cue1p_Ubc6p_Ubc7p_Yos9p_Hrd1p_Hrd3p_Der1p_Usa1p_complex)
   YGR170W_misf_G4 => YGR170W_misf_G5  (endoplasmic reticulum)

6847. YGR170W_cycle_accumulation
   YGR170W_misf => YGR170W_misf2  (endoplasmic reticulum)

6848. YGR170W cycle accumulation sec acc kar2p complex (YGR170W_cycle_accumulation_sec_acc_Kar2p_complex)
   280 H2O + 280 ATP + YGR170W_misf2 => 280 H+ + 280 phosphate + 280 ADP + YGR170W_misfolding_acc  (endoplasmic reticulum)

6849. YGR170W ERAD sec Dsk2p Rad23p Uba1p complex (YGR170W_ERAD7C_sec_Dsk2p_Rad23p_Uba1p_complex)
   YGR170W_misf_G6 => YGR170W_misfolding  (cytoplasm)

6850. YGR170W_degradation_misfolding_c
   YGR170W_misfolding => YGR170W_subunit  (cytoplasm)

6851. r_YGR170W_subunit_degradation
   1479 H2O + 1479 ATP + YGR170W_subunit => 1479 H+ + 1479 phosphate + 79 L-glutamate + 22 L-methionine + 52 L-alanine + 29 L-glutamine + 1479 ADP + 68 L-aspartate + 47 L-glycine + 63 L-arginine + 78 L-asparagine + 119 L-serine + 15 L-cysteine + 28 L-histidine + 82 L-isoleucine + 50 L-proline + 68 L-threonine + 13 L-tryptophan + 36 L-tyrosine + 87 L-leucine + 87 L-lysine + 60 L-phenylalanine + 56 L-valine  (cytoplasm)

6852. YGR170W_s_COPII_normal_ERGL1A_sec_Sec12p_Sar1p_Sec23p_Sec24p_Erv29p_Bet1p_Bos1p_complex Pre budding complex forming for soluble proteins (YGR170W_COPII_normal_ERGL1A_sec_Sec12p_Sar1p_Sec23p_Sec24p_Erv29p_Bet1p_Bos1p_complex)
   H2O + GTP + YGR170W => H+ + phosphate + GDP + YGR170W_COP_coated  (endoplasmic reticulum)

6853. YGR170W Mature (YGR170W_Mature)
   YGR170W => YGR170W_mature  (Golgi)

6854. YGR170W mature transportFromGolgiToOthercompartment (YGR170W_transportFromGolgiToOthercompartment)
   YGR170W_mature => YGR170W_folding  (Golgi)

6855. YGR171C folding into m (YGR171C_folding_m)
   YGR171C_peptide => YGR171C_folding  (mitochondrion)

6856. YGR171C Misfolding (YGR171C_misfold_m)
   YGR171C_folding => YGR171C_misfolding  (mitochondrion)

6857. YGR171C Misfolding (YGR171C_degradation_misfolding_m)
   YGR171C_misfolding => YGR171C_subunit  (mitochondrion)

6858. YGR175C ERAD misfold sec Kar2p complex (YGR175C_misfold_ERAD_sec_Kar2p_complex)
   12 H2O + 12 ATP + YGR175C => 12 H+ + 12 phosphate + 12 ADP + YGR175C_misf  (endoplasmic reticulum)

6859. YGR175C_ERAD2B
   YGR175C_misf => YGR175C_misf_G1  (endoplasmic reticulum)

6860. YGR175C_ER no real function3 (YGR175C_ERAD3B)
   YGR175C_misf_G1 => YGR175C_misf_G2  (endoplasmic reticulum)

6861. YGR175C_ER no real function4 (YGR175C_ERAD4B)
   YGR175C_misf_G2 => YGR175C_misf_G3  (endoplasmic reticulum)

6862. YGR175C_GPImisfoldII (YGR175C_ERAD5B)
   YGR175C_misf_G3 => YGR175C_misf_G4  (endoplasmic reticulum)

6863. YGR175C sec Cue1p Ubc6p Ubc7p Hrd1p Hrd3p Der1p complex (YGR175C_ERADM_sec_Cue1p_Ubc6p_Ubc7p_Hrd1p_Hrd3p_Der1p_complex)
   YGR175C_misf_G4 => YGR175C_misf_G5  (endoplasmic reticulum)

6864. YGR175C_ERADM2_sec_Cue1p_Ubc6p_Ubc7p_Doa10p_complex
   YGR175C_misf_G4 => YGR175C_misf_G5  (endoplasmic reticulum)

6865. YGR175C_cycle_accumulation
   YGR175C_misf => YGR175C_misf2  (endoplasmic reticulum)

6866. YGR175C cycle accumulation sec acc kar2p complex (YGR175C_cycle_accumulation_sec_acc_Kar2p_complex)
   120 H2O + 120 ATP + YGR175C_misf2 => 120 H+ + 120 phosphate + 120 ADP + YGR175C_misfolding_acc  (endoplasmic reticulum)

6867. YGR175C ERAD sec Dsk2p Rad23p Uba1p complex (YGR175C_ERAD7C_sec_Dsk2p_Rad23p_Uba1p_complex)
   YGR175C_misf_G6 => YGR175C_misfolding  (cytoplasm)

6868. YGR175C_degradation_misfolding_c
   YGR175C_misfolding => YGR175C_subunit  (cytoplasm)

6869. r_YGR175C_subunit_degradation
   644 H2O + 644 ATP + YGR175C_subunit => 644 H+ + 644 phosphate + 27 L-glutamate + 16 L-methionine + 31 L-alanine + 12 L-glutamine + 644 ADP + 34 L-aspartate + 40 L-glycine + 24 L-arginine + 23 L-asparagine + 23 L-serine + 7 L-cysteine + 11 L-histidine + 37 L-isoleucine + 28 L-proline + 18 L-threonine + 2 L-tryptophan + 15 L-tyrosine + 46 L-leucine + 31 L-lysine + 26 L-phenylalanine + 46 L-valine  (cytoplasm)

6870. YGR175C_COPII_TransM_ERGL1B_sec_Sec12p_Sar1p_Sec23p_Sec24p_Bet1p_Bos1p_complex Pre budding complex forming for soluble proteins (YGR175C_COPII_TransM_ERGL1B_sec_Sec12p_Sar1p_Sec23p_Sec24p_Bet1p_Bos1p_complex)
   H2O + GTP + YGR175C => H+ + phosphate + GDP + YGR175C_COP_coated  (endoplasmic reticulum)

6871. YGR175C Mature (YGR175C_Mature)
   YGR175C => YGR175C_mature  (Golgi)

6872. YGR175C_mature_GLER3_final demand (YGR175C_GLER3_Final_demand)
   YGR175C_mature => YGR175C_folding  (endoplasmic reticulum)

6873. YGR180C folding into n (YGR180C_folding_n)
   YGR180C_peptide => YGR180C_folding  (nucleus)

6874. YGR180C Misfolding (YGR180C_misfold_n)
   YGR180C_folding => YGR180C_misfolding  (nucleus)

6875. YGR180C Misfolding (YGR180C_degradation_misfolding_n)
   YGR180C_misfolding => YGR180C_subunit  (nucleus)

6876. YGR183C folding into m (YGR183C_folding_m)
   YGR183C_peptide => YGR183C_folding  (mitochondrion)

6877. YGR183C Misfolding (YGR183C_misfold_m)
   YGR183C_folding => YGR183C_misfolding  (mitochondrion)

6878. YGR183C Misfolding (YGR183C_degradation_misfolding_m)
   YGR183C_misfolding => YGR183C_subunit  (mitochondrion)

6879. YGR191W ERAD misfold sec Kar2p complex (YGR191W_misfold_ERAD_sec_Kar2p_complex)
   15 H2O + 15 ATP + YGR191W => 15 H+ + 15 phosphate + 15 ADP + YGR191W_misf  (endoplasmic reticulum)

6880. YGR191W_ERAD2B
   YGR191W_misf => YGR191W_misf_G1  (endoplasmic reticulum)

6881. YGR191W_ER no real function3 (YGR191W_ERAD3B)
   YGR191W_misf_G1 => YGR191W_misf_G2  (endoplasmic reticulum)

6882. YGR191W_ER no real function4 (YGR191W_ERAD4B)
   YGR191W_misf_G2 => YGR191W_misf_G3  (endoplasmic reticulum)

6883. YGR191W_GPImisfoldII (YGR191W_ERAD5B)
   YGR191W_misf_G3 => YGR191W_misf_G4  (endoplasmic reticulum)

6884. YGR191W_Survaliancecplx formation of misfoled protein_Yos9p_Hrd3p_Hrd1p_Usa1p_Der1p (YGR191W_ERADL_sec_Cue1p_Ubc6p_Ubc7p_Yos9p_Hrd1p_Hrd3p_Der1p_Usa1p_complex)
   YGR191W_misf_G4 => YGR191W_misf_G5  (endoplasmic reticulum)

6885. YGR191W_cycle_accumulation
   YGR191W_misf => YGR191W_misf2  (endoplasmic reticulum)

6886. YGR191W cycle accumulation sec acc kar2p complex (YGR191W_cycle_accumulation_sec_acc_Kar2p_complex)
   150 H2O + 150 ATP + YGR191W_misf2 => 150 H+ + 150 phosphate + 150 ADP + YGR191W_misfolding_acc  (endoplasmic reticulum)

6887. YGR191W ERAD sec Dsk2p Rad23p Uba1p complex (YGR191W_ERAD7C_sec_Dsk2p_Rad23p_Uba1p_complex)
   YGR191W_misf_G6 => YGR191W_misfolding  (cytoplasm)

6888. YGR191W_degradation_misfolding_c
   YGR191W_misfolding => YGR191W_subunit  (cytoplasm)

6889. r_YGR191W_subunit_degradation
   783 H2O + 783 ATP + YGR191W_subunit => 783 H+ + 783 phosphate + 27 L-glutamate + 15 L-methionine + 51 L-alanine + 9 L-glutamine + 783 ADP + 23 L-aspartate + 45 L-glycine + 24 L-arginine + 27 L-asparagine + 58 L-serine + 9 L-cysteine + 8 L-histidine + 43 L-isoleucine + 23 L-proline + 40 L-threonine + 13 L-tryptophan + 15 L-tyrosine + 66 L-leucine + 26 L-lysine + 38 L-phenylalanine + 44 L-valine  (cytoplasm)

6890. YGR191W_COPII_TransM_ERGL1B_sec_Sec12p_Sar1p_Sec23p_Sec24p_Bet1p_Bos1p_complex Pre budding complex forming for soluble proteins (YGR191W_COPII_TransM_ERGL1B_sec_Sec12p_Sar1p_Sec23p_Sec24p_Bet1p_Bos1p_complex)
   H2O + GTP + YGR191W => H+ + phosphate + GDP + YGR191W_COP_coated  (endoplasmic reticulum)

6891. YGR191W Mature (YGR191W_Mature)
   YGR191W => YGR191W_mature  (Golgi)

6892. YGR193C folding into m (YGR193C_folding_m)
   YGR193C_peptide => YGR193C_folding  (mitochondrion)

6893. YGR193C Misfolding (YGR193C_misfold_m)
   YGR193C_folding => YGR193C_misfolding  (mitochondrion)

6894. YGR193C Misfolding (YGR193C_degradation_misfolding_m)
   YGR193C_misfolding => YGR193C_subunit  (mitochondrion)

6895. YGR208W folding into n (YGR208W_folding_n)
   YGR208W_peptide => YGR208W_folding  (nucleus)

6896. YGR208W Misfolding (YGR208W_misfold_n)
   YGR208W_folding => YGR208W_misfolding  (nucleus)

6897. YGR208W Misfolding (YGR208W_degradation_misfolding_n)
   YGR208W_misfolding => YGR208W_subunit  (nucleus)

6898. YGR209C_DSB_PDI_BIP_NEFS_complex Formation of folding complex with Kar2ATP and disulfide bond formation (YGR209C_DSB_sec_BIP_NEFS_complex)
   2.625 H2O + 2.625 ATP + YGR209C => 2.625 H+ + 2.625 phosphate + 2.625 ADP + YGR209C_Kar2ATPcplx  (endoplasmic reticulum)

6899. YGR209C DSB ERAD sec Dsk2p Rad23p Uba1p complex (YGR209C_ERAD7C_sec_Dsk2p_Rad23p_Uba1p_complex)
   YGR209C_DSB_misf_G6 => YGR209C_misfolding  (cytoplasm)

6900. YGR209C_degradation_misfolding_c
   YGR209C_misfolding => YGR209C_subunit  (cytoplasm)

6901. r_YGR209C_subunit_degradation
   135 H2O + 135 ATP + YGR209C_subunit => 135 H+ + 135 phosphate + 6 L-glutamate + 5 L-methionine + 15 L-alanine + 4 L-glutamine + 135 ADP + 7 L-aspartate + 5 L-glycine + L-arginine + 2 L-asparagine + 9 L-serine + 2 L-cysteine + 5 L-isoleucine + 4 L-proline + 4 L-threonine + L-tryptophan + 4 L-tyrosine + 5 L-leucine + 9 L-lysine + 5 L-phenylalanine + 12 L-valine  (cytoplasm)

6902. YGR209C_DSB Mature (YGR209C_Mature)
   YGR209C_DSB => YGR209C_DSB_mature  (Golgi)

6903. YGR216C_GPI_the luminal part of the protein is attached to a GPI anchor via a phosphoethanolaminethe luminal part of the protein is attached to a GPI anchor via a phosphoethanolamine_GPIR_complex (YGR216C_GPIRI_sec_GPIR_complex)
   6-O-2-O-((2-aminoethyl)phosphoryl)-alpha-D-mannosyl-(1-2)-{alpha-D-mannosyl-2-O-((2-aminoethyl)phosphoryl)-(1-2)-alpha-D-mannosyl-(1-6)-2-O-((2-aminoethyl)phosphoryl)-alpha-D-mannosyl-(1-4)-alpha-D-glucosaminyl}-O-acyl-1-phosphatidyl-1D-myo-inositol + YGR216C => H2O + YGR216C_GPI_G1  (endoplasmic reticulum)

6904. YGR216C_GPI_removal of the unsaturated acyl chain at the sn-2 position of diacylglycerol to form lyso-GPI_Per1p (YGR216C_GPIRIII_sec_Per1p_complex)
   H2O + YGR216C_GPI_G2 => oleate + YGR216C_GPI_G3  (endoplasmic reticulum)

6905. YGR216C_GPI_C26 saturated acyl chain is transferred to the sn-2 position_Gup1p (YGR216C_GPIRIV_sec_Gup1p_complex)
   hexacosanoyl-CoA + YGR216C_GPI_G3 => H+ + CoA + YGR216C_GPI_G4  (endoplasmic reticulum)

6906. YGR216C GPI G6 ERAD sec Dsk2p Rad23p Uba1p complex (YGR216C_ERAD7C_sec_Dsk2p_Rad23p_Uba1p_complex)
   YGR216C_GPI_G6_misf_G6 => YGR216C_misfolding  (cytoplasm)

6907. YGR216C_degradation_misfolding_c
   YGR216C_misfolding => YGR216C_subunit  (cytoplasm)

6908. r_YGR216C_subunit_degradation
   791 H2O + 791 ATP + YGR216C_subunit => 791 H+ + 791 phosphate + 26 L-glutamate + 16 L-methionine + 29 L-alanine + 21 L-glutamine + 791 ADP + 16 L-aspartate + 18 L-glycine + 23 L-arginine + 40 L-asparagine + 54 L-serine + 10 L-cysteine + 11 L-histidine + 51 L-isoleucine + 27 L-proline + 30 L-threonine + 5 L-tryptophan + 35 L-tyrosine + 81 L-leucine + 36 L-lysine + 44 L-phenylalanine + 37 L-valine  (cytoplasm)

6909. YGR216C_GPI_G6 Mature (YGR216C_Mature)
   YGR216C_GPI_G6 => YGR216C_GPI_G6_mature  (Golgi)

6910. YGR227W_degradation_misfolding_c
   YGR227W_misfolding => YGR227W_subunit  (cytoplasm)

6911. r_YGR227W_subunit_degradation
   682 H2O + 682 ATP + YGR227W_subunit => 682 H+ + 682 phosphate + 17 L-glutamate + 14 L-methionine + 17 L-alanine + 13 L-glutamine + 682 ADP + 10 L-aspartate + 18 L-glycine + 20 L-arginine + 22 L-asparagine + 26 L-serine + 8 L-cysteine + 11 L-histidine + 61 L-isoleucine + 34 L-proline + 43 L-threonine + 14 L-tryptophan + 27 L-tyrosine + 64 L-leucine + 25 L-lysine + 51 L-phenylalanine + 31 L-valine  (cytoplasm)

6912. YGR227W M8 GLNG Golgi N linked glycosylation I sec Och1p complex (YGR227W_GLNG_Golgi_N_linked_glycosylation_I_sec_Och1p_complex)
   3 GDP-alpha-D-mannose + YGR227W_M8 => 3 GDP + YGR227W_M8_GNG_G1  (Golgi)

6913. YGR227W M8 GLNG Golgi N linked glycosylation II sec MPOLI complex (YGR227W_GLNG_Golgi_N_linked_glycosylation_II_sec_MPOLI_complex)
   27 GDP-alpha-D-mannose + YGR227W_M8_GNG_G1 => 27 GDP + YGR227W_M8_GNG_G2  (Golgi)

6914. YGR227W M8 GLNG Golgi N linked glycosylation III sec MPoLII complex (YGR227W_GLNG_Golgi_N_linked_glycosylation_III_sec_MPoLII_complex)
   90 GDP-alpha-D-mannose + YGR227W_M8_GNG_G2 => 90 GDP + YGR227W_M8_GNG_G3  (Golgi)

6915. YGR227W M8 GLNG Golgi N linked glycosylation II sec Mnn1p Mnn2p Mnn5p complex (YGR227W_GLNG_Golgi_N_linked_glycosylation_II_sec_Mnn1p_Mnn2p_Mnn5p_complex)
   3 GDP-alpha-D-mannose + YGR227W_M8_GNG_G3 => 3 GDP + YGR227W_M8_GNG_G4  (Golgi)

6916. YGR227W_M8_GNG_G4 Mature (YGR227W_Mature)
   YGR227W_M8_GNG_G4 => YGR227W_M8_GNG_G4_mature  (Golgi)

6917. YGR243W folding into m (YGR243W_folding_m)
   YGR243W_peptide => YGR243W_folding  (mitochondrion)

6918. YGR243W Misfolding (YGR243W_misfold_m)
   YGR243W_folding => YGR243W_misfolding  (mitochondrion)

6919. YGR243W Misfolding (YGR243W_degradation_misfolding_m)
   YGR243W_misfolding => YGR243W_subunit  (mitochondrion)

6920. YGR244C folding into m (YGR244C_folding_m)
   YGR244C_peptide => YGR244C_folding  (mitochondrion)

6921. YGR244C Misfolding (YGR244C_misfold_m)
   YGR244C_folding => YGR244C_misfolding  (mitochondrion)

6922. YGR244C Misfolding (YGR244C_degradation_misfolding_m)
   YGR244C_misfolding => YGR244C_subunit  (mitochondrion)

6923. YGR247W ERAD misfold sec Kar2p complex (YGR247W_misfold_ERAD_sec_Kar2p_complex)
   6 H2O + 6 ATP + YGR247W => 6 H+ + 6 phosphate + 6 ADP + YGR247W_misf  (endoplasmic reticulum)

6924. YGR247W_ERAD2B
   YGR247W_misf => YGR247W_misf_G1  (endoplasmic reticulum)

6925. YGR247W_ER no real function3 (YGR247W_ERAD3B)
   YGR247W_misf_G1 => YGR247W_misf_G2  (endoplasmic reticulum)

6926. YGR247W_ER no real function4 (YGR247W_ERAD4B)
   YGR247W_misf_G2 => YGR247W_misf_G3  (endoplasmic reticulum)

6927. YGR247W_GPImisfoldII (YGR247W_ERAD5B)
   YGR247W_misf_G3 => YGR247W_misf_G4  (endoplasmic reticulum)

6928. YGR247W_Survaliancecplx formation of misfoled protein_Yos9p_Hrd3p_Hrd1p_Usa1p_Der1p (YGR247W_ERADL_sec_Cue1p_Ubc6p_Ubc7p_Yos9p_Hrd1p_Hrd3p_Der1p_Usa1p_complex)
   YGR247W_misf_G4 => YGR247W_misf_G5  (endoplasmic reticulum)

6929. YGR247W_cycle_accumulation
   YGR247W_misf => YGR247W_misf2  (endoplasmic reticulum)

6930. YGR247W cycle accumulation sec acc kar2p complex (YGR247W_cycle_accumulation_sec_acc_Kar2p_complex)
   60 H2O + 60 ATP + YGR247W_misf2 => 60 H+ + 60 phosphate + 60 ADP + YGR247W_misfolding_acc  (endoplasmic reticulum)

6931. YGR247W ERAD sec Dsk2p Rad23p Uba1p complex (YGR247W_ERAD7C_sec_Dsk2p_Rad23p_Uba1p_complex)
   YGR247W_misf_G6 => YGR247W_misfolding  (cytoplasm)

6932. YGR247W_degradation_misfolding_c
   YGR247W_misfolding => YGR247W_subunit  (cytoplasm)

6933. r_YGR247W_subunit_degradation
   310 H2O + 310 ATP + YGR247W_subunit => 310 H+ + 310 phosphate + 13 L-glutamate + 6 L-methionine + 15 L-alanine + 14 L-glutamine + 310 ADP + 11 L-aspartate + 12 L-glycine + 11 L-arginine + 9 L-asparagine + 23 L-serine + 6 L-cysteine + 8 L-histidine + 11 L-isoleucine + 12 L-proline + 9 L-threonine + 5 L-tryptophan + 6 L-tyrosine + 16 L-leucine + 13 L-lysine + 9 L-phenylalanine + 31 L-valine  (cytoplasm)

6934. YGR247W_s_COPII_normal_ERGL1A_sec_Sec12p_Sar1p_Sec23p_Sec24p_Erv29p_Bet1p_Bos1p_complex Pre budding complex forming for soluble proteins (YGR247W_COPII_normal_ERGL1A_sec_Sec12p_Sar1p_Sec23p_Sec24p_Erv29p_Bet1p_Bos1p_complex)
   H2O + GTP + YGR247W => H+ + phosphate + GDP + YGR247W_COP_coated  (endoplasmic reticulum)

6935. YGR247W Mature (YGR247W_Mature)
   YGR247W => YGR247W_mature  (Golgi)

6936. YGR247W mature transportFromGolgiToOthercompartment (YGR247W_transportFromGolgiToOthercompartment)
   YGR247W_mature => YGR247W_folding  (Golgi)

6937. YGR255C folding into m (YGR255C_folding_m)
   YGR255C_peptide => YGR255C_folding  (mitochondrion)

6938. YGR255C Misfolding (YGR255C_misfold_m)
   YGR255C_folding => YGR255C_misfolding  (mitochondrion)